glycolysis I in an organism or community that the file does not name (part 1 of 2)
Subsystem of ViNE_precursor (diCenzo-GC/ViNE_Reconstruction), a genome-scale metabolic model of an organism or community that the file does not name. It holds 103 reactions and 385 genes.

1. phosphoglycerate mutase
   Leave_G3P <=> Leave_2-PG  (C)
   Genes: Leave_MtrunA17Chr8g0382611 or Leave_MtrunA17Chr2g0282181 or Leave_MtrunA17Chr6R0009750 or Leave_MtrunA17Chr8g0374661 or Leave_MtrunA17Chr6R0009400 or Leave_MtrunA17Chr7g0232961 or Leave_MtrunA17Chr6g0451411 or Leave_MtrunA17Chr8g0374681 or Leave_MtrunA17Chr2g0325301 or Leave_MtrunA17Chr7g0232491 or Leave_MtrunA17Chr7g0245561

2. phosphopyruvate hydratase
   Leave_2-PG <=> Leave_WATER + Leave_PHOSPHO-ENOL-PYRUVATE  (C)
   Genes: Leave_MtrunA17Chr2g0307671 or Leave_MtrunA17Chr6g0476311 or Leave_MtrunA17Chr7g0265741 or Leave_MtrunA17Chr5g0447301 or Leave_MtrunA17Chr5g0447311

3. pyruvate kinase
   Leave_PROTON + Leave_ADP + Leave_PHOSPHO-ENOL-PYRUVATE => Leave_ATP + Leave_PYRUVATE  (C)
   Genes: Leave_MtrunA17Chr7g0263711 or Leave_MtrunA17Chr7g0265591 or Leave_MtrunA17Chr6g0448901 or Leave_MtrunA17Chr6g0463101 or Leave_MtrunA17Chr1g0179541 or Leave_MtrunA17Chr1g0206791 or Leave_MtrunA17Chr4g0043301 or Leave_MtrunA17Chr1g0197911 or Leave_MtrunA17Chr4g0043311

4. 6-phosphofructokinase
   Leave_ATP + Leave_FRUCTOSE-6P => Leave_PROTON + Leave_ADP + Leave_FRUCTOSE-16-DIPHOSPHATE  (C)
   Genes: Leave_MtrunA17Chr5g0397331 or Leave_MtrunA17Chr5g0430761 or Leave_MtrunA17Chr5g0430771 or Leave_MtrunA17Chr6g0481671 or Leave_MtrunA17Chr5g0412481 or Leave_MtrunA17Chr4g0030501 or Leave_MtrunA17Chr8g0389631 or Leave_MtrunA17Chr6g0487421 or Leave_MtrunA17Chr2g0330871 or Leave_MtrunA17Chr3g0140611 or Leave_MtrunA17Chr4g0076591 or Leave_MtrunA17Chr8g0366341

5. glyceraldehyde-3-phosphate dehydrogenase (phosphorylating)
   Leave_Pi + Leave_GAP + Leave_NAD <=> Leave_PROTON + Leave_NADH + Leave_DPG  (C)
   Genes: Leave_MtrunA17Chr8g0360951 or Leave_MtrunA17Chr8g0360961 or Leave_MtrunA17Chr8g0357071 or Leave_MtrunA17Chr3g0144151 or Leave_MtrunA17Chr2g0310421 or Leave_MtrunA17Chr6g0458861 or Leave_MtrunA17Chr4g0057861 or Leave_MtrunA17Chr3g0122971

6. triose-phosphate isomerase
   Leave_GAP <=> Leave_DIHYDROXY-ACETONE-PHOSPHATE  (C)
   Genes: Leave_MtrunA17Chr7g0264951 or Leave_MtrunA17Chr2g0328161

7. phosphoglycerate mutase
   Leave_G3P <=> Leave_2-PG  (H)
   Genes: Leave_MtrunA17Chr8g0382611 or Leave_MtrunA17Chr2g0282181 or Leave_MtrunA17Chr6R0009750 or Leave_MtrunA17Chr3g0115581 or Leave_MtrunA17Chr4g0027101 or Leave_MtrunA17Chr8g0374661 or Leave_MtrunA17Chr6R0009400 or Leave_MtrunA17Chr7g0232961 or Leave_MtrunA17Chr6g0451411 or Leave_MtrunA17Chr8g0374681 or Leave_MtrunA17Chr2g0325301 or Leave_MtrunA17Chr7g0232491 or Leave_MtrunA17Chr7g0245561

8. phosphopyruvate hydratase
   Leave_2-PG <=> Leave_PHOSPHO-ENOL-PYRUVATE + Leave_WATER  (H)
   Genes: Leave_MtrunA17Chr2g0307671 or Leave_MtrunA17Chr6g0476311 or Leave_MtrunA17Chr7g0265741

9. pyruvate kinase
   Leave_PROTON + Leave_ADP + Leave_PHOSPHO-ENOL-PYRUVATE => Leave_ATP + Leave_PYRUVATE  (H)
   Genes: Leave_MtrunA17Chr1g0202291 or Leave_MtrunA17Chr7g0265591 or Leave_MtrunA17Chr6g0463101 or Leave_MtrunA17Chr1g0179541 or Leave_MtrunA17Chr1g0206791 or Leave_MtrunA17Chr1g0197911 or Leave_MtrunA17Chr5g0400361 or Leave_MtrunA17Chr1g0188101

10. 6-phosphofructokinase
   Leave_ATP + Leave_FRUCTOSE-6P => Leave_PROTON + Leave_ADP + Leave_FRUCTOSE-16-DIPHOSPHATE  (H)
   Genes: Leave_MtrunA17Chr5g0397331 or Leave_MtrunA17Chr5g0430761 or Leave_MtrunA17Chr5g0430771 or Leave_MtrunA17Chr1g0196891 or Leave_MtrunA17Chr6g0481671 or Leave_MtrunA17Chr5g0412481 or Leave_MtrunA17Chr4g0030501 or Leave_MtrunA17Chr8g0389631 or Leave_MtrunA17Chr2g0330871 or Leave_MtrunA17Chr3g0140611 or Leave_MtrunA17Chr4g0076591 or Leave_MtrunA17Chr8g0366341 or Leave_MtrunA17Chr8g0367681

11. glyceraldehyde-3-phosphate dehydrogenase (phosphorylating)
   Leave_Pi + Leave_GAP + Leave_NAD <=> Leave_PROTON + Leave_NADH + Leave_DPG  (H)
   Genes: Leave_MtrunA17Chr8g0360951 or Leave_MtrunA17Chr8g0360961 or Leave_MtrunA17Chr8g0357071 or Leave_MtrunA17Chr3g0144151 or Leave_MtrunA17Chr2g0310421 or Leave_MtrunA17Chr6g0458861 or Leave_MtrunA17Chr4g0057861 or Leave_MtrunA17Chr7g0252641 or Leave_MtrunA17Chr3g0122971

12. triose-phosphate isomerase
   Leave_GAP <=> Leave_DIHYDROXY-ACETONE-PHOSPHATE  (H)
   Genes: Leave_MtrunA17Chr7g0264951 or Leave_MtrunA17Chr2g0328161

13. glyceraldehyde-3-phosphate dehydrogenase (phosphorylating)
   Leave_Pi + Leave_NAD + Leave_GAP <=> Leave_PROTON + Leave_NADH + Leave_DPG  (M)
   Genes: Leave_MtrunA17Chr8g0360951 or Leave_MtrunA17Chr8g0360961 or Leave_MtrunA17Chr8g0357071 or Leave_MtrunA17Chr3g0144151 or Leave_MtrunA17Chr2g0310421 or Leave_MtrunA17Chr6g0458861 or Leave_MtrunA17Chr4g0057861 or Leave_MtrunA17Chr3g0122971

14. glyceraldehyde-3-phosphate dehydrogenase (phosphorylating)
   Leave_Pi + Leave_GAP + Leave_NAD <=> Leave_PROTON + Leave_DPG + Leave_NADH  (V)
   Genes: Leave_MtrunA17Chr8g0360951 or Leave_MtrunA17Chr8g0360961 or Leave_MtrunA17Chr8g0357071 or Leave_MtrunA17Chr3g0144151 or Leave_MtrunA17Chr2g0310421 or Leave_MtrunA17Chr6g0458861 or Leave_MtrunA17Chr4g0057861

15. phosphoglycerate mutase
   Root_G3P <=> Root_2-PG  (C)
   Genes: Root_MtrunA17Chr8g0382611 or Root_MtrunA17Chr2g0282181 or Root_MtrunA17Chr6R0009750 or Root_MtrunA17Chr8g0374661 or Root_MtrunA17Chr6R0009400 or Root_MtrunA17Chr7g0232961 or Root_MtrunA17Chr6g0451411 or Root_MtrunA17Chr8g0374681 or Root_MtrunA17Chr2g0325301 or Root_MtrunA17Chr7g0232491 or Root_MtrunA17Chr7g0245561

16. phosphopyruvate hydratase
   Root_2-PG <=> Root_WATER + Root_PHOSPHO-ENOL-PYRUVATE  (C)
   Genes: Root_MtrunA17Chr2g0307671 or Root_MtrunA17Chr6g0476311 or Root_MtrunA17Chr7g0265741 or Root_MtrunA17Chr5g0447301 or Root_MtrunA17Chr5g0447311

17. pyruvate kinase
   Root_PROTON + Root_ADP + Root_PHOSPHO-ENOL-PYRUVATE => Root_ATP + Root_PYRUVATE  (C)
   Genes: Root_MtrunA17Chr7g0263711 or Root_MtrunA17Chr7g0265591 or Root_MtrunA17Chr6g0448901 or Root_MtrunA17Chr6g0463101 or Root_MtrunA17Chr1g0179541 or Root_MtrunA17Chr1g0206791 or Root_MtrunA17Chr4g0043301 or Root_MtrunA17Chr1g0197911 or Root_MtrunA17Chr4g0043311

18. 6-phosphofructokinase
   Root_ATP + Root_FRUCTOSE-6P => Root_PROTON + Root_ADP + Root_FRUCTOSE-16-DIPHOSPHATE  (C)
   Genes: Root_MtrunA17Chr5g0397331 or Root_MtrunA17Chr5g0430761 or Root_MtrunA17Chr5g0430771 or Root_MtrunA17Chr6g0481671 or Root_MtrunA17Chr5g0412481 or Root_MtrunA17Chr4g0030501 or Root_MtrunA17Chr8g0389631 or Root_MtrunA17Chr6g0487421 or Root_MtrunA17Chr2g0330871 or Root_MtrunA17Chr3g0140611 or Root_MtrunA17Chr4g0076591 or Root_MtrunA17Chr8g0366341

19. glyceraldehyde-3-phosphate dehydrogenase (phosphorylating)
   Root_Pi + Root_GAP + Root_NAD <=> Root_PROTON + Root_NADH + Root_DPG  (C)
   Genes: Root_MtrunA17Chr8g0360951 or Root_MtrunA17Chr8g0360961 or Root_MtrunA17Chr8g0357071 or Root_MtrunA17Chr3g0144151 or Root_MtrunA17Chr2g0310421 or Root_MtrunA17Chr6g0458861 or Root_MtrunA17Chr4g0057861 or Root_MtrunA17Chr3g0122971

20. triose-phosphate isomerase
   Root_GAP <=> Root_DIHYDROXY-ACETONE-PHOSPHATE  (C)
   Genes: Root_MtrunA17Chr7g0264951 or Root_MtrunA17Chr2g0328161

21. phosphoglycerate mutase
   Root_G3P <=> Root_2-PG  (H)
   Genes: Root_MtrunA17Chr8g0382611 or Root_MtrunA17Chr2g0282181 or Root_MtrunA17Chr6R0009750 or Root_MtrunA17Chr3g0115581 or Root_MtrunA17Chr4g0027101 or Root_MtrunA17Chr8g0374661 or Root_MtrunA17Chr6R0009400 or Root_MtrunA17Chr7g0232961 or Root_MtrunA17Chr6g0451411 or Root_MtrunA17Chr8g0374681 or Root_MtrunA17Chr2g0325301 or Root_MtrunA17Chr7g0232491 or Root_MtrunA17Chr7g0245561

22. phosphopyruvate hydratase
   Root_2-PG <=> Root_PHOSPHO-ENOL-PYRUVATE + Root_WATER  (H)
   Genes: Root_MtrunA17Chr2g0307671 or Root_MtrunA17Chr6g0476311 or Root_MtrunA17Chr7g0265741

23. pyruvate kinase
   Root_PROTON + Root_ADP + Root_PHOSPHO-ENOL-PYRUVATE => Root_ATP + Root_PYRUVATE  (H)
   Genes: Root_MtrunA17Chr1g0202291 or Root_MtrunA17Chr7g0265591 or Root_MtrunA17Chr6g0463101 or Root_MtrunA17Chr1g0179541 or Root_MtrunA17Chr1g0206791 or Root_MtrunA17Chr1g0197911 or Root_MtrunA17Chr5g0400361 or Root_MtrunA17Chr1g0188101

24. 6-phosphofructokinase
   Root_ATP + Root_FRUCTOSE-6P => Root_PROTON + Root_ADP + Root_FRUCTOSE-16-DIPHOSPHATE  (H)
   Genes: Root_MtrunA17Chr5g0397331 or Root_MtrunA17Chr5g0430761 or Root_MtrunA17Chr5g0430771 or Root_MtrunA17Chr1g0196891 or Root_MtrunA17Chr6g0481671 or Root_MtrunA17Chr5g0412481 or Root_MtrunA17Chr4g0030501 or Root_MtrunA17Chr8g0389631 or Root_MtrunA17Chr2g0330871 or Root_MtrunA17Chr3g0140611 or Root_MtrunA17Chr4g0076591 or Root_MtrunA17Chr8g0366341 or Root_MtrunA17Chr8g0367681

25. glyceraldehyde-3-phosphate dehydrogenase (phosphorylating)
   Root_Pi + Root_GAP + Root_NAD <=> Root_PROTON + Root_NADH + Root_DPG  (H)
   Genes: Root_MtrunA17Chr8g0360951 or Root_MtrunA17Chr8g0360961 or Root_MtrunA17Chr8g0357071 or Root_MtrunA17Chr3g0144151 or Root_MtrunA17Chr2g0310421 or Root_MtrunA17Chr6g0458861 or Root_MtrunA17Chr4g0057861 or Root_MtrunA17Chr7g0252641 or Root_MtrunA17Chr3g0122971

26. triose-phosphate isomerase
   Root_GAP <=> Root_DIHYDROXY-ACETONE-PHOSPHATE  (H)
   Genes: Root_MtrunA17Chr7g0264951 or Root_MtrunA17Chr2g0328161

27. glyceraldehyde-3-phosphate dehydrogenase (phosphorylating)
   Root_Pi + Root_NAD + Root_GAP <=> Root_PROTON + Root_NADH + Root_DPG  (M)
   Genes: Root_MtrunA17Chr8g0360951 or Root_MtrunA17Chr8g0360961 or Root_MtrunA17Chr8g0357071 or Root_MtrunA17Chr3g0144151 or Root_MtrunA17Chr2g0310421 or Root_MtrunA17Chr6g0458861 or Root_MtrunA17Chr4g0057861 or Root_MtrunA17Chr3g0122971

28. glyceraldehyde-3-phosphate dehydrogenase (phosphorylating)
   Root_Pi + Root_GAP + Root_NAD <=> Root_PROTON + Root_DPG + Root_NADH  (V)
   Genes: Root_MtrunA17Chr8g0360951 or Root_MtrunA17Chr8g0360961 or Root_MtrunA17Chr8g0357071 or Root_MtrunA17Chr3g0144151 or Root_MtrunA17Chr2g0310421 or Root_MtrunA17Chr6g0458861 or Root_MtrunA17Chr4g0057861

29. phosphoglycerate mutase
   NoduleI_G3P <=> NoduleI_2-PG  (C)
   Genes: NoduleI_MtrunA17Chr8g0382611 or NoduleI_MtrunA17Chr2g0282181 or NoduleI_MtrunA17Chr6R0009750 or NoduleI_MtrunA17Chr8g0374661 or NoduleI_MtrunA17Chr6R0009400 or NoduleI_MtrunA17Chr7g0232961 or NoduleI_MtrunA17Chr6g0451411 or NoduleI_MtrunA17Chr8g0374681 or NoduleI_MtrunA17Chr2g0325301 or NoduleI_MtrunA17Chr7g0232491 or NoduleI_MtrunA17Chr7g0245561

30. phosphopyruvate hydratase
   NoduleI_2-PG <=> NoduleI_WATER + NoduleI_PHOSPHO-ENOL-PYRUVATE  (C)
   Genes: NoduleI_MtrunA17Chr2g0307671 or NoduleI_MtrunA17Chr6g0476311 or NoduleI_MtrunA17Chr7g0265741 or NoduleI_MtrunA17Chr5g0447301 or NoduleI_MtrunA17Chr5g0447311

31. pyruvate kinase
   NoduleI_PROTON + NoduleI_ADP + NoduleI_PHOSPHO-ENOL-PYRUVATE => NoduleI_ATP + NoduleI_PYRUVATE  (C)
   Genes: NoduleI_MtrunA17Chr7g0263711 or NoduleI_MtrunA17Chr7g0265591 or NoduleI_MtrunA17Chr6g0448901 or NoduleI_MtrunA17Chr6g0463101 or NoduleI_MtrunA17Chr1g0179541 or NoduleI_MtrunA17Chr1g0206791 or NoduleI_MtrunA17Chr4g0043301 or NoduleI_MtrunA17Chr1g0197911 or NoduleI_MtrunA17Chr4g0043311

32. 6-phosphofructokinase
   NoduleI_ATP + NoduleI_FRUCTOSE-6P => NoduleI_PROTON + NoduleI_ADP + NoduleI_FRUCTOSE-16-DIPHOSPHATE  (C)
   Genes: NoduleI_MtrunA17Chr5g0397331 or NoduleI_MtrunA17Chr5g0430761 or NoduleI_MtrunA17Chr5g0430771 or NoduleI_MtrunA17Chr6g0481671 or NoduleI_MtrunA17Chr5g0412481 or NoduleI_MtrunA17Chr4g0030501 or NoduleI_MtrunA17Chr8g0389631 or NoduleI_MtrunA17Chr6g0487421 or NoduleI_MtrunA17Chr2g0330871 or NoduleI_MtrunA17Chr3g0140611 or NoduleI_MtrunA17Chr4g0076591 or NoduleI_MtrunA17Chr8g0366341

33. glyceraldehyde-3-phosphate dehydrogenase (phosphorylating)
   NoduleI_Pi + NoduleI_NAD + NoduleI_GAP <=> NoduleI_PROTON + NoduleI_NADH + NoduleI_DPG  (C)
   Genes: NoduleI_MtrunA17Chr8g0360951 or NoduleI_MtrunA17Chr8g0360961 or NoduleI_MtrunA17Chr8g0357071 or NoduleI_MtrunA17Chr3g0144151 or NoduleI_MtrunA17Chr2g0310421 or NoduleI_MtrunA17Chr6g0458861 or NoduleI_MtrunA17Chr4g0057861 or NoduleI_MtrunA17Chr3g0122971

34. triose-phosphate isomerase
   NoduleI_GAP <=> NoduleI_DIHYDROXY-ACETONE-PHOSPHATE  (C)
   Genes: NoduleI_MtrunA17Chr7g0264951 or NoduleI_MtrunA17Chr2g0328161

35. phosphoglycerate mutase
   NoduleI_G3P <=> NoduleI_2-PG  (H)
   Genes: NoduleI_MtrunA17Chr8g0382611 or NoduleI_MtrunA17Chr2g0282181 or NoduleI_MtrunA17Chr6R0009750 or NoduleI_MtrunA17Chr3g0115581 or NoduleI_MtrunA17Chr4g0027101 or NoduleI_MtrunA17Chr8g0374661 or NoduleI_MtrunA17Chr6R0009400 or NoduleI_MtrunA17Chr7g0232961 or NoduleI_MtrunA17Chr6g0451411 or NoduleI_MtrunA17Chr8g0374681 or NoduleI_MtrunA17Chr2g0325301 or NoduleI_MtrunA17Chr7g0232491 or NoduleI_MtrunA17Chr7g0245561

36. phosphopyruvate hydratase
   NoduleI_2-PG <=> NoduleI_WATER + NoduleI_PHOSPHO-ENOL-PYRUVATE  (H)
   Genes: NoduleI_MtrunA17Chr2g0307671 or NoduleI_MtrunA17Chr6g0476311 or NoduleI_MtrunA17Chr7g0265741

37. pyruvate kinase
   NoduleI_PROTON + NoduleI_ADP + NoduleI_PHOSPHO-ENOL-PYRUVATE => NoduleI_ATP + NoduleI_PYRUVATE  (H)
   Genes: NoduleI_MtrunA17Chr1g0202291 or NoduleI_MtrunA17Chr7g0265591 or NoduleI_MtrunA17Chr6g0463101 or NoduleI_MtrunA17Chr1g0179541 or NoduleI_MtrunA17Chr1g0206791 or NoduleI_MtrunA17Chr1g0197911 or NoduleI_MtrunA17Chr5g0400361 or NoduleI_MtrunA17Chr1g0188101

38. 6-phosphofructokinase
   NoduleI_ATP + NoduleI_FRUCTOSE-6P => NoduleI_PROTON + NoduleI_ADP + NoduleI_FRUCTOSE-16-DIPHOSPHATE  (H)
   Genes: NoduleI_MtrunA17Chr5g0397331 or NoduleI_MtrunA17Chr5g0430761 or NoduleI_MtrunA17Chr5g0430771 or NoduleI_MtrunA17Chr1g0196891 or NoduleI_MtrunA17Chr6g0481671 or NoduleI_MtrunA17Chr5g0412481 or NoduleI_MtrunA17Chr4g0030501 or NoduleI_MtrunA17Chr8g0389631 or NoduleI_MtrunA17Chr2g0330871 or NoduleI_MtrunA17Chr3g0140611 or NoduleI_MtrunA17Chr4g0076591 or NoduleI_MtrunA17Chr8g0366341 or NoduleI_MtrunA17Chr8g0367681

39. glyceraldehyde-3-phosphate dehydrogenase (phosphorylating)
   NoduleI_Pi + NoduleI_GAP + NoduleI_NAD <=> NoduleI_PROTON + NoduleI_NADH + NoduleI_DPG  (H)
   Genes: NoduleI_MtrunA17Chr8g0360951 or NoduleI_MtrunA17Chr8g0360961 or NoduleI_MtrunA17Chr8g0357071 or NoduleI_MtrunA17Chr3g0144151 or NoduleI_MtrunA17Chr2g0310421 or NoduleI_MtrunA17Chr6g0458861 or NoduleI_MtrunA17Chr4g0057861 or NoduleI_MtrunA17Chr7g0252641 or NoduleI_MtrunA17Chr3g0122971

40. triose-phosphate isomerase
   NoduleI_GAP <=> NoduleI_DIHYDROXY-ACETONE-PHOSPHATE  (H)
   Genes: NoduleI_MtrunA17Chr7g0264951 or NoduleI_MtrunA17Chr2g0328161

41. glyceraldehyde-3-phosphate dehydrogenase (phosphorylating)
   NoduleI_Pi + NoduleI_NAD + NoduleI_GAP <=> NoduleI_PROTON + NoduleI_NADH + NoduleI_DPG  (M)
   Genes: NoduleI_MtrunA17Chr8g0360951 or NoduleI_MtrunA17Chr8g0360961 or NoduleI_MtrunA17Chr8g0357071 or NoduleI_MtrunA17Chr3g0144151 or NoduleI_MtrunA17Chr2g0310421 or NoduleI_MtrunA17Chr6g0458861 or NoduleI_MtrunA17Chr4g0057861 or NoduleI_MtrunA17Chr3g0122971

42. triose-phosphate isomerase
   NoduleI_GAP <=> NoduleI_DIHYDROXY-ACETONE-PHOSPHATE  (M)
   Genes: NoduleI_MtrunA17Chr7g0264951 or NoduleI_MtrunA17Chr2g0328161

43. glyceraldehyde-3-phosphate dehydrogenase (phosphorylating)
   NoduleI_Pi + NoduleI_GAP + NoduleI_NAD <=> NoduleI_PROTON + NoduleI_DPG + NoduleI_NADH  (V)
   Genes: NoduleI_MtrunA17Chr8g0360951 or NoduleI_MtrunA17Chr8g0360961 or NoduleI_MtrunA17Chr8g0357071 or NoduleI_MtrunA17Chr3g0144151 or NoduleI_MtrunA17Chr2g0310421 or NoduleI_MtrunA17Chr6g0458861 or NoduleI_MtrunA17Chr4g0057861

44. phosphoglycerate mutase
   NoduleIId_G3P <=> NoduleIId_2-PG  (C)
   Genes: NoduleIId_MtrunA17Chr8g0382611 or NoduleIId_MtrunA17Chr2g0282181 or NoduleIId_MtrunA17Chr6R0009750 or NoduleIId_MtrunA17Chr8g0374661 or NoduleIId_MtrunA17Chr6R0009400 or NoduleIId_MtrunA17Chr7g0232961 or NoduleIId_MtrunA17Chr6g0451411 or NoduleIId_MtrunA17Chr8g0374681 or NoduleIId_MtrunA17Chr2g0325301 or NoduleIId_MtrunA17Chr7g0232491 or NoduleIId_MtrunA17Chr7g0245561

45. phosphopyruvate hydratase
   NoduleIId_2-PG <=> NoduleIId_WATER + NoduleIId_PHOSPHO-ENOL-PYRUVATE  (C)
   Genes: NoduleIId_MtrunA17Chr2g0307671 or NoduleIId_MtrunA17Chr6g0476311 or NoduleIId_MtrunA17Chr7g0265741 or NoduleIId_MtrunA17Chr5g0447301 or NoduleIId_MtrunA17Chr5g0447311

46. pyruvate kinase
   NoduleIId_PROTON + NoduleIId_ADP + NoduleIId_PHOSPHO-ENOL-PYRUVATE => NoduleIId_ATP + NoduleIId_PYRUVATE  (C)
   Genes: NoduleIId_MtrunA17Chr7g0263711 or NoduleIId_MtrunA17Chr7g0265591 or NoduleIId_MtrunA17Chr6g0448901 or NoduleIId_MtrunA17Chr6g0463101 or NoduleIId_MtrunA17Chr1g0179541 or NoduleIId_MtrunA17Chr1g0206791 or NoduleIId_MtrunA17Chr4g0043301 or NoduleIId_MtrunA17Chr1g0197911 or NoduleIId_MtrunA17Chr4g0043311

47. 6-phosphofructokinase
   NoduleIId_ATP + NoduleIId_FRUCTOSE-6P => NoduleIId_PROTON + NoduleIId_ADP + NoduleIId_FRUCTOSE-16-DIPHOSPHATE  (C)
   Genes: NoduleIId_MtrunA17Chr5g0397331 or NoduleIId_MtrunA17Chr5g0430761 or NoduleIId_MtrunA17Chr5g0430771 or NoduleIId_MtrunA17Chr6g0481671 or NoduleIId_MtrunA17Chr5g0412481 or NoduleIId_MtrunA17Chr4g0030501 or NoduleIId_MtrunA17Chr8g0389631 or NoduleIId_MtrunA17Chr6g0487421 or NoduleIId_MtrunA17Chr2g0330871 or NoduleIId_MtrunA17Chr3g0140611 or NoduleIId_MtrunA17Chr4g0076591 or NoduleIId_MtrunA17Chr8g0366341

48. glyceraldehyde-3-phosphate dehydrogenase (phosphorylating)
   NoduleIId_Pi + NoduleIId_NAD + NoduleIId_GAP <=> NoduleIId_PROTON + NoduleIId_NADH + NoduleIId_DPG  (C)
   Genes: NoduleIId_MtrunA17Chr8g0360951 or NoduleIId_MtrunA17Chr8g0360961 or NoduleIId_MtrunA17Chr8g0357071 or NoduleIId_MtrunA17Chr3g0144151 or NoduleIId_MtrunA17Chr2g0310421 or NoduleIId_MtrunA17Chr6g0458861 or NoduleIId_MtrunA17Chr4g0057861 or NoduleIId_MtrunA17Chr3g0122971

49. triose-phosphate isomerase
   NoduleIId_GAP <=> NoduleIId_DIHYDROXY-ACETONE-PHOSPHATE  (C)
   Genes: NoduleIId_MtrunA17Chr7g0264951 or NoduleIId_MtrunA17Chr2g0328161

50. phosphoglycerate mutase
   NoduleIId_G3P <=> NoduleIId_2-PG  (H)
   Genes: NoduleIId_MtrunA17Chr8g0382611 or NoduleIId_MtrunA17Chr2g0282181 or NoduleIId_MtrunA17Chr6R0009750 or NoduleIId_MtrunA17Chr3g0115581 or NoduleIId_MtrunA17Chr4g0027101 or NoduleIId_MtrunA17Chr8g0374661 or NoduleIId_MtrunA17Chr6R0009400 or NoduleIId_MtrunA17Chr7g0232961 or NoduleIId_MtrunA17Chr6g0451411 or NoduleIId_MtrunA17Chr8g0374681 or NoduleIId_MtrunA17Chr2g0325301 or NoduleIId_MtrunA17Chr7g0232491 or NoduleIId_MtrunA17Chr7g0245561

51. phosphopyruvate hydratase
   NoduleIId_2-PG <=> NoduleIId_WATER + NoduleIId_PHOSPHO-ENOL-PYRUVATE  (H)
   Genes: NoduleIId_MtrunA17Chr2g0307671 or NoduleIId_MtrunA17Chr6g0476311 or NoduleIId_MtrunA17Chr7g0265741

52. pyruvate kinase
   NoduleIId_PROTON + NoduleIId_ADP + NoduleIId_PHOSPHO-ENOL-PYRUVATE => NoduleIId_ATP + NoduleIId_PYRUVATE  (H)
   Genes: NoduleIId_MtrunA17Chr1g0202291 or NoduleIId_MtrunA17Chr7g0265591 or NoduleIId_MtrunA17Chr6g0463101 or NoduleIId_MtrunA17Chr1g0179541 or NoduleIId_MtrunA17Chr1g0206791 or NoduleIId_MtrunA17Chr1g0197911 or NoduleIId_MtrunA17Chr5g0400361 or NoduleIId_MtrunA17Chr1g0188101

53. 6-phosphofructokinase
   NoduleIId_ATP + NoduleIId_FRUCTOSE-6P => NoduleIId_PROTON + NoduleIId_ADP + NoduleIId_FRUCTOSE-16-DIPHOSPHATE  (H)
   Genes: NoduleIId_MtrunA17Chr5g0397331 or NoduleIId_MtrunA17Chr5g0430761 or NoduleIId_MtrunA17Chr5g0430771 or NoduleIId_MtrunA17Chr1g0196891 or NoduleIId_MtrunA17Chr6g0481671 or NoduleIId_MtrunA17Chr5g0412481 or NoduleIId_MtrunA17Chr4g0030501 or NoduleIId_MtrunA17Chr8g0389631 or NoduleIId_MtrunA17Chr2g0330871 or NoduleIId_MtrunA17Chr3g0140611 or NoduleIId_MtrunA17Chr4g0076591 or NoduleIId_MtrunA17Chr8g0366341 or NoduleIId_MtrunA17Chr8g0367681